Transport, extracellular in Clostridiaceae nov ERR2221345 (part 1 of 2)
Subsystem of AGORA2 Clostridiaceae nov ERR2221345, a genome-scale metabolic model of Clostridiaceae nov ERR2221345, version 2.01. It holds 106 reactions and 94 genes.

1. 1,2 diacylglycerol transport (extracellular to cytoplasm, n-C18:0) (12DGR180ti)
   1,2-Diacyl-sn-glycerol (dioctadecanoyl, n-C18:0) [extracellular space] => 1,2-Diacyl-sn-glycerol (dioctadecanoyl, n-C18:0) [cytosol]

2. Acetoacetate Transport via Proton Symport (ACACt2)
   Acetoacetate [extracellular space] + proton [extracellular space] <=> Acetoacetate [cytosol] + proton [cytosol]
   Genes: ERR2221345.contigs.RAST.CDS.1167
   MetaNetX MNXR95207

3. Acetaldehyde Reversible Transport (ACALDt)
   Acetaldehyde [extracellular space] <=> Acetaldehyde [cytosol]
   MetaNetX MNXR95212

4. acetate transporter (ACtr)
   Acetate [extracellular space] <=> Acetate [cytosol]

5. Adenosylcobalamin transport via ABC system (ADOCBLabc)
   Adenosylcobalamin [extracellular space] + ATP [cytosol] + Water [cytosol] => Adenosylcobalamin [cytosol] + ADP [cytosol] + proton [cytosol] + hydrogenphosphate [cytosol]
   Genes: (ERR2221345.contigs.RAST.CDS.1162 or ERR2221345.contigs.RAST.CDS.428) and (ERR2221345.contigs.RAST.CDS.1160 or ERR2221345.contigs.RAST.CDS.427) and (ERR2221345.contigs.RAST.CDS.426 or ERR2221345.contigs.RAST.CDS.1161)
   MetaNetX MNXR79875

6. L-alanyl-L-aspartate transport via ABC system (ALAASPabc)
   L-alanyl-L-aspartate [extracellular space] + ATP [cytosol] + Water [cytosol] => ADP [cytosol] + L-alanyl-L-aspartate [cytosol] + proton [cytosol] + hydrogenphosphate [cytosol]
   Genes: (ERR2221345.contigs.RAST.CDS.1125 or ERR2221345.contigs.RAST.CDS.2880 or ERR2221345.contigs.RAST.CDS.2156 or ERR2221345.contigs.RAST.CDS.1235) or (ERR2221345.contigs.RAST.CDS.3215 or ERR2221345.contigs.RAST.CDS.2154 or ERR2221345.contigs.RAST.CDS.2878 or ERR2221345.contigs.RAST.CDS.1233) or (ERR2221345.contigs.RAST.CDS.2155 or ERR2221345.contigs.RAST.CDS.1234 or ERR2221345.contigs.RAST.CDS.2879) or (ERR2221345.contigs.RAST.CDS.3213 or ERR2221345.contigs.RAST.CDS.2881 or ERR2221345.contigs.RAST.CDS.2158 or ERR2221345.contigs.RAST.CDS.929 or ERR2221345.contigs.RAST.CDS.2157 or ERR2221345.contigs.RAST.CDS.1652 or ERR2221345.contigs.RAST.CDS.1231)
   MetaNetX MNXR66728

7. L-alanyl-L-glutamine transport via ABC system (ALAGLNabc)
   L-alanyl-L-glutamine [extracellular space] + ATP [cytosol] + Water [cytosol] => ADP [cytosol] + L-alanyl-L-glutamine [cytosol] + proton [cytosol] + hydrogenphosphate [cytosol]
   Genes: (ERR2221345.contigs.RAST.CDS.1235 or ERR2221345.contigs.RAST.CDS.2156 or ERR2221345.contigs.RAST.CDS.2880 or ERR2221345.contigs.RAST.CDS.1125) or (ERR2221345.contigs.RAST.CDS.2154 or ERR2221345.contigs.RAST.CDS.2878 or ERR2221345.contigs.RAST.CDS.3215 or ERR2221345.contigs.RAST.CDS.1233) or (ERR2221345.contigs.RAST.CDS.1234 or ERR2221345.contigs.RAST.CDS.2879 or ERR2221345.contigs.RAST.CDS.2155) or (ERR2221345.contigs.RAST.CDS.3213 or ERR2221345.contigs.RAST.CDS.2881 or ERR2221345.contigs.RAST.CDS.2157 or ERR2221345.contigs.RAST.CDS.929 or ERR2221345.contigs.RAST.CDS.2158 or ERR2221345.contigs.RAST.CDS.1652 or ERR2221345.contigs.RAST.CDS.1231)
   MetaNetX MNXR66733

8. L-alanyl-L-glutamate transport via ABC system (ALAGLUabc)
   L-alanyl-L-glutamate [extracellular space] + ATP [cytosol] + Water [cytosol] => ADP [cytosol] + L-alanyl-L-glutamate [cytosol] + proton [cytosol] + hydrogenphosphate [cytosol]
   Genes: (ERR2221345.contigs.RAST.CDS.1125 or ERR2221345.contigs.RAST.CDS.2880 or ERR2221345.contigs.RAST.CDS.2156 or ERR2221345.contigs.RAST.CDS.1235) or (ERR2221345.contigs.RAST.CDS.1233 or ERR2221345.contigs.RAST.CDS.2154 or ERR2221345.contigs.RAST.CDS.2878 or ERR2221345.contigs.RAST.CDS.3215) or (ERR2221345.contigs.RAST.CDS.1234 or ERR2221345.contigs.RAST.CDS.2879 or ERR2221345.contigs.RAST.CDS.2155) or (ERR2221345.contigs.RAST.CDS.1231 or ERR2221345.contigs.RAST.CDS.1652 or ERR2221345.contigs.RAST.CDS.2881 or ERR2221345.contigs.RAST.CDS.3213 or ERR2221345.contigs.RAST.CDS.2157 or ERR2221345.contigs.RAST.CDS.2158 or ERR2221345.contigs.RAST.CDS.929)
   MetaNetX MNXR27782

9. L-alanylglycine transport via ABC system (ALAGLYabc)
   L-alanylglycine [extracellular space] + ATP [cytosol] + Water [cytosol] => ADP [cytosol] + L-alanylglycine [cytosol] + proton [cytosol] + hydrogenphosphate [cytosol]
   Genes: (ERR2221345.contigs.RAST.CDS.2156 or ERR2221345.contigs.RAST.CDS.1235 or ERR2221345.contigs.RAST.CDS.1125 or ERR2221345.contigs.RAST.CDS.2880) or (ERR2221345.contigs.RAST.CDS.3215 or ERR2221345.contigs.RAST.CDS.2878 or ERR2221345.contigs.RAST.CDS.2154 or ERR2221345.contigs.RAST.CDS.1233) or (ERR2221345.contigs.RAST.CDS.2879 or ERR2221345.contigs.RAST.CDS.1234 or ERR2221345.contigs.RAST.CDS.2155) or (ERR2221345.contigs.RAST.CDS.1231 or ERR2221345.contigs.RAST.CDS.1652 or ERR2221345.contigs.RAST.CDS.2881 or ERR2221345.contigs.RAST.CDS.3213 or ERR2221345.contigs.RAST.CDS.2157 or ERR2221345.contigs.RAST.CDS.2158 or ERR2221345.contigs.RAST.CDS.929)
   MetaNetX MNXR66734

10. L-alanyl-L-histidine transport via ABC system (ALAHISabc)
   L-alanyl-L-histidine [extracellular space] + ATP [cytosol] + Water [cytosol] => ADP [cytosol] + L-alanyl-L-histidine [cytosol] + proton [cytosol] + hydrogenphosphate [cytosol]
   Genes: (ERR2221345.contigs.RAST.CDS.1125 or ERR2221345.contigs.RAST.CDS.2880 or ERR2221345.contigs.RAST.CDS.2156 or ERR2221345.contigs.RAST.CDS.1235) or (ERR2221345.contigs.RAST.CDS.2154 or ERR2221345.contigs.RAST.CDS.2878 or ERR2221345.contigs.RAST.CDS.3215 or ERR2221345.contigs.RAST.CDS.1233) or (ERR2221345.contigs.RAST.CDS.1234 or ERR2221345.contigs.RAST.CDS.2879 or ERR2221345.contigs.RAST.CDS.2155) or (ERR2221345.contigs.RAST.CDS.929 or ERR2221345.contigs.RAST.CDS.2158 or ERR2221345.contigs.RAST.CDS.2157 or ERR2221345.contigs.RAST.CDS.3213 or ERR2221345.contigs.RAST.CDS.2881 or ERR2221345.contigs.RAST.CDS.1231 or ERR2221345.contigs.RAST.CDS.1652)
   MetaNetX MNXR66735

11. L-alanyl-L-leucine transport via ABC system (ALALEUabc)
   L-alanyl-L-leucine [extracellular space] + ATP [cytosol] + Water [cytosol] => ADP [cytosol] + L-alanyl-L-leucine [cytosol] + proton [cytosol] + hydrogenphosphate [cytosol]
   Genes: (ERR2221345.contigs.RAST.CDS.2156 or ERR2221345.contigs.RAST.CDS.1235 or ERR2221345.contigs.RAST.CDS.1125 or ERR2221345.contigs.RAST.CDS.2880) or (ERR2221345.contigs.RAST.CDS.3215 or ERR2221345.contigs.RAST.CDS.2878 or ERR2221345.contigs.RAST.CDS.2154 or ERR2221345.contigs.RAST.CDS.1233) or (ERR2221345.contigs.RAST.CDS.2155 or ERR2221345.contigs.RAST.CDS.1234 or ERR2221345.contigs.RAST.CDS.2879) or (ERR2221345.contigs.RAST.CDS.2157 or ERR2221345.contigs.RAST.CDS.2158 or ERR2221345.contigs.RAST.CDS.929 or ERR2221345.contigs.RAST.CDS.2881 or ERR2221345.contigs.RAST.CDS.3213 or ERR2221345.contigs.RAST.CDS.1231 or ERR2221345.contigs.RAST.CDS.1652)
   MetaNetX MNXR66736

12. L-alanyl-L-threonine transport via ABC system (ALATHRabc)
   L-alanyl-L-threonine [extracellular space] + ATP [cytosol] + Water [cytosol] => ADP [cytosol] + L-alanyl-L-threonine [cytosol] + proton [cytosol] + hydrogenphosphate [cytosol]
   Genes: (ERR2221345.contigs.RAST.CDS.1235 or ERR2221345.contigs.RAST.CDS.2156 or ERR2221345.contigs.RAST.CDS.2880 or ERR2221345.contigs.RAST.CDS.1125) or (ERR2221345.contigs.RAST.CDS.1233 or ERR2221345.contigs.RAST.CDS.2154 or ERR2221345.contigs.RAST.CDS.2878 or ERR2221345.contigs.RAST.CDS.3215) or (ERR2221345.contigs.RAST.CDS.2879 or ERR2221345.contigs.RAST.CDS.1234 or ERR2221345.contigs.RAST.CDS.2155) or (ERR2221345.contigs.RAST.CDS.2157 or ERR2221345.contigs.RAST.CDS.2158 or ERR2221345.contigs.RAST.CDS.929 or ERR2221345.contigs.RAST.CDS.3213 or ERR2221345.contigs.RAST.CDS.2881 or ERR2221345.contigs.RAST.CDS.1231 or ERR2221345.contigs.RAST.CDS.1652)
   MetaNetX MNXR79909

13. L-Alanine Reversible Transport via Proton Symport (ALAt2r)
   L-alanine [extracellular space] + proton [extracellular space] <=> L-alanine [cytosol] + proton [cytosol]
   Genes: ERR2221345.contigs.RAST.CDS.1244
   MetaNetX MNXR95704

14. L-arabinose transport via ABC system (ARBabc), EC 3.6.3.17
   L-arabinose [extracellular space] + ATP [cytosol] + Water [cytosol] => ADP [cytosol] + L-arabinose [cytosol] + proton [cytosol] + hydrogenphosphate [cytosol]
   Genes: ERR2221345.contigs.RAST.CDS.1829
   MetaNetX MNXR774

15. Biotin transport via ABC system (BTNabc)
   ATP [cytosol] + Biotin [extracellular space] + Water [cytosol] => ADP [cytosol] + Biotin [cytosol] + proton [cytosol] + hydrogenphosphate [cytosol]
   Genes: ERR2221345.contigs.RAST.CDS.3183
   MetaNetX MNXR27598

16. Butyrate Transport via Proton Symport, Reversible (BUTt2r)
   Butyrate [extracellular space] + proton [extracellular space] <=> Butyrate [cytosol] + proton [cytosol]
   Genes: ERR2221345.contigs.RAST.CDS.1167
   MetaNetX MNXR96353

17. Benzamide transport via proton symport (BZAMt2r)
   Benzamide [extracellular space] + proton [extracellular space] <=> Benzamide [cytosol] + proton [cytosol]

18. beta-glucuronidase reaction product export Benzoate (BZte)
   benzoate [cytosol] => benzoate [extracellular space]

19. Lysine/Cadaverine antiporter (CADVt)
   1,5-Diaminopentane [cytosol] + proton [extracellular space] + L-lysine [extracellular space] <=> 1,5-Diaminopentane [extracellular space] + proton [cytosol] + L-lysine [cytosol]
   Genes: ERR2221345.contigs.RAST.CDS.957
   MetaNetX MNXR1040

20. Calcium transport via proton antiport, irreversible (CAt4i)
   calcium(2+) [extracellular space] + proton [cytosol] => calcium(2+) [cytosol] + proton [extracellular space]
   MetaNetX MNXR1036

21. Cob(1)alamin transport via ABC system (CBL1abc), EC 3.6.3.33
   ATP [cytosol] + Cob(I)alamin [extracellular space] + Water [cytosol] => ADP [cytosol] + Cob(I)alamin [cytosol] + proton [cytosol] + hydrogenphosphate [cytosol]
   Genes: (ERR2221345.contigs.RAST.CDS.426 or ERR2221345.contigs.RAST.CDS.1161) and (ERR2221345.contigs.RAST.CDS.1160 or ERR2221345.contigs.RAST.CDS.427) and unknown gene and (ERR2221345.contigs.RAST.CDS.1162 or ERR2221345.contigs.RAST.CDS.428)
   MetaNetX MNXR81871

22. Cob(II)alamin transport via ABC system (CBL2abc)
   ATP [cytosol] + Cob(II)alamin [extracellular space] + Water [cytosol] => ADP [cytosol] + Cob(II)alamin [cytosol] + proton [cytosol] + hydrogenphosphate [cytosol]
   Genes: (ERR2221345.contigs.RAST.CDS.1161 or ERR2221345.contigs.RAST.CDS.426) and (ERR2221345.contigs.RAST.CDS.1162 or ERR2221345.contigs.RAST.CDS.428) and (ERR2221345.contigs.RAST.CDS.427 or ERR2221345.contigs.RAST.CDS.1160)
   MetaNetX MNXR79901

23. cadmium transport out via ABC system (CD2abc1), EC 3.6.3.3, 3.6.3.46
   ATP [cytosol] + Cadmium [cytosol] + Water [cytosol] => ADP [cytosol] + Cadmium [extracellular space] + proton [cytosol] + hydrogenphosphate [cytosol]
   Genes: ERR2221345.contigs.RAST.CDS.1714 or ERR2221345.contigs.RAST.CDS.2961
   MetaNetX MNXR19981

24. L-cysteinylglycine transport via ABC system (CGLYabc)
   ATP [cytosol] + L-cysteinylglycine [extracellular space] + Water [cytosol] => ADP [cytosol] + L-cysteinylglycine [cytosol] + proton [cytosol] + hydrogenphosphate [cytosol]
   Genes: (ERR2221345.contigs.RAST.CDS.1235 or ERR2221345.contigs.RAST.CDS.2156 or ERR2221345.contigs.RAST.CDS.2880 or ERR2221345.contigs.RAST.CDS.1125) or (ERR2221345.contigs.RAST.CDS.1233 or ERR2221345.contigs.RAST.CDS.2154 or ERR2221345.contigs.RAST.CDS.2878 or ERR2221345.contigs.RAST.CDS.3215) or (ERR2221345.contigs.RAST.CDS.2879 or ERR2221345.contigs.RAST.CDS.1234 or ERR2221345.contigs.RAST.CDS.2155) or (ERR2221345.contigs.RAST.CDS.2158 or ERR2221345.contigs.RAST.CDS.929 or ERR2221345.contigs.RAST.CDS.2157 or ERR2221345.contigs.RAST.CDS.3213 or ERR2221345.contigs.RAST.CDS.2881 or ERR2221345.contigs.RAST.CDS.1231 or ERR2221345.contigs.RAST.CDS.1652)
   MetaNetX MNXR1130

25. CO2 Transporter via Diffusion (CO2t)
   Carbon dioxide [extracellular space] <=> Carbon dioxide [cytosol]
   MetaNetX MNXR96810

26. cobalt transport in/out via permease (no H+) (COBALTt5)
   Co2+ [cytosol] <=> Co2+ [extracellular space]
   Genes: ERR2221345.contigs.RAST.CDS.185
   MetaNetX MNXR82021

27. chromate transport out via proton antiport (CRO4t3)
   chromate [cytosol] + proton [extracellular space] <=> chromate [extracellular space] + proton [cytosol]
   Genes: ERR2221345.contigs.RAST.CDS.87 or ERR2221345.contigs.RAST.CDS.86 or ERR2221345.contigs.RAST.CDS.441 or ERR2221345.contigs.RAST.CDS.2120 or ERR2221345.contigs.RAST.CDS.2119
   MetaNetX MNXR79905

28. D-Alanine Transport via Proton Symport (DALAt2r)
   D-alanine [extracellular space] + proton [extracellular space] <=> D-alanine [cytosol] + proton [cytosol]
   Genes: ERR2221345.contigs.RAST.CDS.1244
   MetaNetX MNXR97135

29. M-diaminopimelic acid ABC transport (DAPabc)
   meso-2,6-Diaminoheptanedioate [extracellular space] + ATP [cytosol] + Water [cytosol] => meso-2,6-Diaminoheptanedioate [cytosol] + ADP [cytosol] + proton [cytosol] + hydrogenphosphate [cytosol]
   MetaNetX MNXR1433

30. Deoxyribose transport via ABC system (DRIBabc)
   ATP [cytosol] + 2-deoxy-D-ribose [extracellular space] + Water [cytosol] => ADP [cytosol] + 2-deoxy-D-ribose [cytosol] + proton [cytosol] + hydrogenphosphate [cytosol]
   Genes: ERR2221345.contigs.RAST.CDS.694 and unknown genes
   MetaNetX MNXR53371

31. Ethanolamine transport in via proton symport (ETHAt2)
   Ethanolamine [extracellular space] + proton [extracellular space] => Ethanolamine [cytosol] + proton [cytosol]
   Genes: ERR2221345.contigs.RAST.CDS.2048
   MetaNetX MNXR1925

32. ethanol reversible transport via proton symport (ETOHt2r)
   Ethanol [extracellular space] + proton [extracellular space] <=> Ethanol [cytosol] + proton [cytosol]

33. iron (II) transport via ABC system (FE2abc)
   ATP [cytosol] + Fe2+ [extracellular space] + Water [cytosol] => ADP [cytosol] + Fe2+ [cytosol] + proton [cytosol] + hydrogenphosphate [cytosol]
   Genes: ERR2221345.contigs.RAST.CDS.2886 or ERR2221345.contigs.RAST.CDS.2953 or ERR2221345.contigs.RAST.CDS.3062
   MetaNetX MNXR2211

34. iron (III) transport via ABC system (FE3abc), EC 3.6.3.30
   ATP [cytosol] + Fe3+ [extracellular space] + Water [cytosol] => ADP [cytosol] + Fe3+ [cytosol] + proton [cytosol] + hydrogenphosphate [cytosol]
   MetaNetX MNXR2227

35. Ferrichrome transport via ABC module (FECRMabc)
   ATP [cytosol] + Ferrichrome [extracellular space] + Water [cytosol] => ADP [cytosol] + Ferrichrome [cytosol] + proton [cytosol] + hydrogenphosphate [cytosol]
   Genes: ERR2221345.contigs.RAST.CDS.1874 and unknown genes
   MetaNetX MNXR2233

36. Folate Transport via Proton Symport (FOLt)
   Folate [extracellular space] + proton [extracellular space] <=> Folate [cytosol] + proton [cytosol]
   MetaNetX MNXR99612

37. formate transport in via proton symport (FORt2r)
   Formate [extracellular space] + proton [extracellular space] <=> Formate [cytosol] + proton [cytosol]
   Genes: ERR2221345.contigs.RAST.CDS.583 or ERR2221345.contigs.RAST.CDS.419
   MetaNetX MNXR2278

38. fumarate reversible transport via symport (FUMt2r)
   Fumarate [extracellular space] + proton [extracellular space] <=> Fumarate [cytosol] + proton [cytosol]
   Genes: ERR2221345.contigs.RAST.CDS.3236
   MetaNetX MNXR2345

39. D-glucose transport via ABC system (GLCabc), EC 3.6.3.17
   ATP [cytosol] + D-glucose [extracellular space] + Water [cytosol] => ADP [cytosol] + D-glucose [cytosol] + proton [cytosol] + hydrogenphosphate [cytosol]
   Genes: ERR2221345.contigs.RAST.CDS.1829
   MetaNetX MNXR93922

40. Glycyl-L-asparagine transport via ABC system (GLYASNabc)
   ATP [cytosol] + Glycyl-L-asparagine [extracellular space] + Water [cytosol] => ADP [cytosol] + Glycyl-L-asparagine [cytosol] + proton [cytosol] + hydrogenphosphate [cytosol]
   Genes: (ERR2221345.contigs.RAST.CDS.1235 or ERR2221345.contigs.RAST.CDS.2156 or ERR2221345.contigs.RAST.CDS.2880 or ERR2221345.contigs.RAST.CDS.1125) or (ERR2221345.contigs.RAST.CDS.3215 or ERR2221345.contigs.RAST.CDS.2878 or ERR2221345.contigs.RAST.CDS.2154 or ERR2221345.contigs.RAST.CDS.1233) or (ERR2221345.contigs.RAST.CDS.1234 or ERR2221345.contigs.RAST.CDS.2879 or ERR2221345.contigs.RAST.CDS.2155) or (ERR2221345.contigs.RAST.CDS.3213 or ERR2221345.contigs.RAST.CDS.2881 or ERR2221345.contigs.RAST.CDS.2158 or ERR2221345.contigs.RAST.CDS.929 or ERR2221345.contigs.RAST.CDS.2157 or ERR2221345.contigs.RAST.CDS.1231 or ERR2221345.contigs.RAST.CDS.1652)
   MetaNetX MNXR66738

41. Glycyl-L-aspartate transport via ABC system (GLYASPabc)
   ATP [cytosol] + Glycyl-L-aspartate [extracellular space] + Water [cytosol] => ADP [cytosol] + Glycyl-L-aspartate [cytosol] + proton [cytosol] + hydrogenphosphate [cytosol]
   Genes: (ERR2221345.contigs.RAST.CDS.2156 or ERR2221345.contigs.RAST.CDS.1235 or ERR2221345.contigs.RAST.CDS.1125 or ERR2221345.contigs.RAST.CDS.2880) or (ERR2221345.contigs.RAST.CDS.3215 or ERR2221345.contigs.RAST.CDS.2154 or ERR2221345.contigs.RAST.CDS.2878 or ERR2221345.contigs.RAST.CDS.1233) or (ERR2221345.contigs.RAST.CDS.2879 or ERR2221345.contigs.RAST.CDS.1234 or ERR2221345.contigs.RAST.CDS.2155) or (ERR2221345.contigs.RAST.CDS.929 or ERR2221345.contigs.RAST.CDS.2158 or ERR2221345.contigs.RAST.CDS.2157 or ERR2221345.contigs.RAST.CDS.3213 or ERR2221345.contigs.RAST.CDS.2881 or ERR2221345.contigs.RAST.CDS.1652 or ERR2221345.contigs.RAST.CDS.1231)
   MetaNetX MNXR66732

42. Gly-Cys ABC transporter (GLYCYSabc)
   ATP [cytosol] + Gly-Cys [extracellular space] + Water [cytosol] => ADP [cytosol] + Gly-Cys [cytosol] + proton [cytosol] + hydrogenphosphate [cytosol]
   Genes: (ERR2221345.contigs.RAST.CDS.1125 or ERR2221345.contigs.RAST.CDS.2880 or ERR2221345.contigs.RAST.CDS.2156 or ERR2221345.contigs.RAST.CDS.1235) or (ERR2221345.contigs.RAST.CDS.3215 or ERR2221345.contigs.RAST.CDS.2154 or ERR2221345.contigs.RAST.CDS.2878 or ERR2221345.contigs.RAST.CDS.1233) or (ERR2221345.contigs.RAST.CDS.2155 or ERR2221345.contigs.RAST.CDS.2879 or ERR2221345.contigs.RAST.CDS.1234) or (ERR2221345.contigs.RAST.CDS.2881 or ERR2221345.contigs.RAST.CDS.3213 or ERR2221345.contigs.RAST.CDS.929 or ERR2221345.contigs.RAST.CDS.2158 or ERR2221345.contigs.RAST.CDS.2157 or ERR2221345.contigs.RAST.CDS.1231 or ERR2221345.contigs.RAST.CDS.1652)
   MetaNetX MNXR29608

43. Glycyl-L-glutamine transport via ABC system (GLYGLNabc)
   ATP [cytosol] + Glycyl-L-glutamine [extracellular space] + Water [cytosol] => ADP [cytosol] + Glycyl-L-glutamine [cytosol] + proton [cytosol] + hydrogenphosphate [cytosol]
   Genes: (ERR2221345.contigs.RAST.CDS.2880 or ERR2221345.contigs.RAST.CDS.1125 or ERR2221345.contigs.RAST.CDS.1235 or ERR2221345.contigs.RAST.CDS.2156) or (ERR2221345.contigs.RAST.CDS.2154 or ERR2221345.contigs.RAST.CDS.2878 or ERR2221345.contigs.RAST.CDS.3215 or ERR2221345.contigs.RAST.CDS.1233) or (ERR2221345.contigs.RAST.CDS.2155 or ERR2221345.contigs.RAST.CDS.1234 or ERR2221345.contigs.RAST.CDS.2879) or (ERR2221345.contigs.RAST.CDS.3213 or ERR2221345.contigs.RAST.CDS.2881 or ERR2221345.contigs.RAST.CDS.929 or ERR2221345.contigs.RAST.CDS.2158 or ERR2221345.contigs.RAST.CDS.2157 or ERR2221345.contigs.RAST.CDS.1652 or ERR2221345.contigs.RAST.CDS.1231)
   MetaNetX MNXR66739

44. Glycyl-L-glutamate transport via ABC system (GLYGLUabc)
   ATP [cytosol] + Glycyl-L-glutamate [extracellular space] + Water [cytosol] => ADP [cytosol] + Glycyl-L-glutamate [cytosol] + proton [cytosol] + hydrogenphosphate [cytosol]
   Genes: (ERR2221345.contigs.RAST.CDS.2880 or ERR2221345.contigs.RAST.CDS.1125 or ERR2221345.contigs.RAST.CDS.1235 or ERR2221345.contigs.RAST.CDS.2156) or (ERR2221345.contigs.RAST.CDS.3215 or ERR2221345.contigs.RAST.CDS.2154 or ERR2221345.contigs.RAST.CDS.2878 or ERR2221345.contigs.RAST.CDS.1233) or (ERR2221345.contigs.RAST.CDS.2155 or ERR2221345.contigs.RAST.CDS.1234 or ERR2221345.contigs.RAST.CDS.2879) or (ERR2221345.contigs.RAST.CDS.1231 or ERR2221345.contigs.RAST.CDS.1652 or ERR2221345.contigs.RAST.CDS.3213 or ERR2221345.contigs.RAST.CDS.2881 or ERR2221345.contigs.RAST.CDS.2157 or ERR2221345.contigs.RAST.CDS.2158 or ERR2221345.contigs.RAST.CDS.929)
   MetaNetX MNXR66729

45. Transport of Glycylleucine by the Apical Pept1 Amino Acid Transporters (GLYLEUPEPT1tc)
   Glycylleucine [extracellular space] + proton [extracellular space] => Glycylleucine [cytosol] + proton [cytosol]
   Genes: (ERR2221345.contigs.RAST.CDS.1235 or ERR2221345.contigs.RAST.CDS.2156 or ERR2221345.contigs.RAST.CDS.2880 or ERR2221345.contigs.RAST.CDS.1125) or (ERR2221345.contigs.RAST.CDS.1233 or ERR2221345.contigs.RAST.CDS.3215 or ERR2221345.contigs.RAST.CDS.2154 or ERR2221345.contigs.RAST.CDS.2878) or (ERR2221345.contigs.RAST.CDS.2879 or ERR2221345.contigs.RAST.CDS.1234 or ERR2221345.contigs.RAST.CDS.2155) or (ERR2221345.contigs.RAST.CDS.1652 or ERR2221345.contigs.RAST.CDS.1231 or ERR2221345.contigs.RAST.CDS.929 or ERR2221345.contigs.RAST.CDS.2158 or ERR2221345.contigs.RAST.CDS.2157 or ERR2221345.contigs.RAST.CDS.3213 or ERR2221345.contigs.RAST.CDS.2881)
   MetaNetX MNXR100350